# Biosynthesis of secondary metabolites - Bacillus pumilus SAFR-032 (part 3 of 3)
KEGG pathway bpu01110
Organism: Bacillus pumilus SAFR-032 (Prokaryotes > Bacteria > Bacilli > Bacillus)
The steps and any description are KEGG's general ones. This genome's genes are matched to them by orthology.

[Further reactions]
  1,2-Diacyl-sn-glycerol <=> Phosphatidate. ATP + 1,2-Diacyl-sn-glycerol <=> ADP + Phosphatidate (R02240, EC 2.7.1.107). Catalysed by diacylglycerol kinase (ATP): BPUM_0650.
  ADP <=> ATP. ATP + NDP <=> ADP + Nucleoside triphosphate (R00331, EC 2.7.4.6). Catalysed by nucleoside-diphosphate kinase: BPUM_2004.
  L-Ornithine <=> L-Glutamate 5-semialdehyde. L-Ornithine + 2-Oxoglutarate <=> L-Glutamate 5-semialdehyde + L-Glutamate (R00667, EC 2.6.1.13). Catalysed by ornithine--oxo-acid transaminase: rocD (BPUM_3060).
  L-Glutamate 5-semialdehyde <=> L-Glutamyl 5-phosphate. L-Glutamate 5-semialdehyde + Orthophosphate + NADP+ <=> L-Glutamyl 5-phosphate + NADPH + H+ (R03313, EC 1.2.1.41). Catalysed by glutamate-5-semialdehyde dehydrogenase: proA (BPUM_1208), proA (BPUM_1822).
  N-Acetyl-L-glutamate 5-semialdehyde <=> N-Acetyl-L-glutamate 5-phosphate. N-Acetyl-L-glutamate 5-semialdehyde + Orthophosphate + NADP+ <=> N-Acetyl-L-glutamate 5-phosphate + NADPH + H+ (R03443, EC 1.2.1.38). Catalysed by N-acetyl-gamma-glutamyl-phosphate reductase: BPUM_1042.
  S-Adenosylmethioninamine + Putrescine <=> Spermidine. S-Adenosylmethioninamine + Putrescine <=> 5'-Methylthioadenosine + Spermidine (R01920, EC 2.5.1.16). Catalysed by spermidine synthase: BPUM_3387.
  sn-Glycerol 3-phosphate <=> Glycerone phosphate. sn-Glycerol 3-phosphate + NAD+ <=> Glycerone phosphate + NADH + H+ (R00842, EC 1.1.1.94). Catalysed by glycerol-3-phosphate dehydrogenase (NAD(P)+): gpsA (BPUM_2014).
  sn-Glycerol 3-phosphate <=> Glycerone phosphate. sn-Glycerol 3-phosphate + NADP+ <=> Glycerone phosphate + NADPH + H+ (R00844, EC 1.1.1.94). Catalysed by glycerol-3-phosphate dehydrogenase (NAD(P)+): gpsA.
  sn-Glycerol 3-phosphate <=> Glycerone phosphate. sn-Glycerol 3-phosphate + FAD <=> Glycerone phosphate + FADH2 (R00848, EC 1.1.5.3). Catalysed by glycerol-3-phosphate dehydrogenase: BPUM_0884.
  sn-Glycerol 3-phosphate <=> 1-Acyl-sn-glycerol 3-phosphate. Acyl phosphate + sn-Glycerol 3-phosphate <=> 1-Acyl-sn-glycerol 3-phosphate + Orthophosphate (R12241, EC 2.3.1.275). Catalysed by acyl phosphate:glycerol-3-phosphate acyltransferase: BPUM_1707.
  D-Ribulose 5-phosphate <=> D-Xylulose 5-phosphate (R01529, EC 5.1.3.1). Catalysed by ribulose-phosphate 3-epimerase: BPUM_1478.
  2-Polyprenyl-6-methoxy-1,4-benzoquinone <=> 2-Polyprenyl-3-methyl-6-methoxy-1,4-benzoquinone. 2-Polyprenyl-6-methoxy-1,4-benzoquinone + S-Adenosyl-L-methionine <=> 2-Polyprenyl-3-methyl-6-methoxy-1,4-benzoquinone + S-Adenosyl-L-homocysteine (R08774). Catalysed by demethylmenaquinone methyltransferase / 2-methoxy-6-polyprenyl-1,4-benzoquinol methylase: BPUM_2006.
  D-Fructose 6-phosphate <=> D-Fructose 1,6-bisphosphate. ATP + D-Fructose 6-phosphate <=> ADP + D-Fructose 1,6-bisphosphate (R00756, EC 2.7.1.11). Catalysed by 6-phosphofructokinase 1: BPUM_2562.
  D-Fructose 1,6-bisphosphate <=> Glycerone phosphate + D-Glyceraldehyde 3-phosphate (R01068, EC 4.1.2.13). Catalysed by fructose-bisphosphate aldolase, class II: BPUM_3357.
  D-Glyceraldehyde 3-phosphate <=> Glycerone phosphate (R01015, EC 5.3.1.1). Catalysed by triosephosphate isomerase (TIM): tpiA (BPUM_3055).
  D-Glyceraldehyde 3-phosphate <=> 3-Phospho-D-glyceroyl phosphate. D-Glyceraldehyde 3-phosphate + Orthophosphate + NAD+ <=> 3-Phospho-D-glyceroyl phosphate + NADH + H+ (R01061, EC 1.2.1.12, 1.2.1.59). Catalysed by glyceraldehyde 3-phosphate dehydrogenase (phosphorylating): BPUM_3057; glyceraldehyde-3-phosphate dehydrogenase (NAD(P)+) (phosphorylating): BPUM_2547.
  D-Glyceraldehyde 3-phosphate <=> 3-Phospho-D-glyceroyl phosphate. D-Glyceraldehyde 3-phosphate + Orthophosphate + NADP+ <=> 3-Phospho-D-glyceroyl phosphate + NADPH + H+ (R01063, EC 1.2.1.59). Catalysed by glyceraldehyde-3-phosphate dehydrogenase (NAD(P)+) (phosphorylating): BPUM_2547.
  D-Glyceraldehyde 3-phosphate + D-Fructose 6-phosphate <=> D-Erythrose 4-phosphate + D-Xylulose 5-phosphate. D-Fructose 6-phosphate + D-Glyceraldehyde 3-phosphate <=> D-Erythrose 4-phosphate + D-Xylulose 5-phosphate (R01067, EC 2.2.1.1). Catalysed by transketolase: BPUM_1690.
  D-Glyceraldehyde 3-phosphate + Sedoheptulose 7-phosphate <=> D-Xylulose 5-phosphate + D-Ribose 5-phosphate. Sedoheptulose 7-phosphate + D-Glyceraldehyde 3-phosphate <=> D-Ribose 5-phosphate + D-Xylulose 5-phosphate (R01641, EC 2.2.1.1). Catalysed by transketolase: BPUM_1690.
  D-Ribose 5-phosphate <=> 5-Phospho-alpha-D-ribose 1-diphosphate. ATP + D-Ribose 5-phosphate <=> AMP + 5-Phospho-alpha-D-ribose 1-diphosphate (R01049, EC 2.7.6.1). Catalysed by ribose-phosphate pyrophosphokinase: BPUM_0035.
  D-Ribose 5-phosphate <=> D-Ribulose 5-phosphate (R01056, EC 5.3.1.6). Catalysed by ribose 5-phosphate isomerase B: BPUM_3337.
  D-Glyceraldehyde 3-phosphate + Sedoheptulose 7-phosphate <=> D-Erythrose 4-phosphate + D-Fructose 6-phosphate. Sedoheptulose 7-phosphate + D-Glyceraldehyde 3-phosphate <=> D-Erythrose 4-phosphate + D-Fructose 6-phosphate (R08575, EC 2.2.1.2). Catalysed by transaldolase: BPUM_3356.
  D-Fructose 6-phosphate <=> D-Fructose 1,6-bisphosphate. D-Fructose 1,6-bisphosphate + H2O <=> D-Fructose 6-phosphate + Orthophosphate (R00762, EC 3.1.3.11). Catalysed by fructose-1,6-bisphosphatase II: glpX (BPUM_3353).
  2-Oxoadipate <=> Glutaryl-CoA. 2-Oxoadipate + CoA + NAD+ <=> Glutaryl-CoA + CO2 + NADH + H+ (R01933, EC 1.2.1.-). Catalysed by dihydrolipoyl dehydrogenase: acoL, BPUM_1174, BPUM_1358, BPUM_2145; 2-oxoglutarate dehydrogenase E2 component (dihydrolipoamide succinyltransferase): BPUM_1861.
  Deacetylcephalosporin C <=> Cephalosporin C. Cephalosporin C + H2O <=> Deacetylcephalosporin C + Acetate (R03062, EC 3.1.1.41). Catalysed by cephalosporin-C deacetylase: BPUM_0297.
  Indole <=> L-Tryptophan. L-Serine + Indole <=> L-Tryptophan + H2O (R00674, EC 4.2.1.20). Catalysed by tryptophan synthase alpha chain: BPUM_1994; tryptophan synthase beta chain: BPUM_1995.
  S-Adenosyl-L-methionine <=> S-Adenosylmethioninamine. S-Adenosyl-L-methionine + H+ <=> S-Adenosylmethioninamine + CO2 (R00178, EC 4.1.1.50). Catalysed by S-adenosylmethionine decarboxylase: BPUM_2546.
  2,3,4,5-Tetrahydrodipicolinate <=> N-Acetyl-L-2-amino-6-oxopimelate. 2,3,4,5-Tetrahydrodipicolinate + Acetyl-CoA + H2O <=> N-Acetyl-L-2-amino-6-oxopimelate + CoA (R04364, EC 2.3.1.89). Catalysed by tetrahydrodipicolinate N-acetyltransferase: BPUM_1315.
  L-Arginine <=> Urea + L-Ornithine. L-Arginine + H2O <=> L-Ornithine + Urea (R00551, EC 3.5.3.1). Catalysed by arginase: BPUM_0159.
  L-Arginine <=> Agmatine. L-Arginine <=> Agmatine + CO2 (R00566, EC 4.1.1.19). Catalysed by arginine decarboxylase: BPUM_1361.
  Agmatine <=> Putrescine. Agmatine + H2O <=> Putrescine + Urea (R01157, EC 3.5.3.11). Catalysed by agmatinase: BPUM_3386.
  Propanoyl-CoA <=> (S)-Methylmalonyl-CoA. ATP + Propanoyl-CoA + HCO3- <=> ADP + Orthophosphate + (S)-Methylmalonyl-CoA (R01859, EC 6.4.1.3). Catalysed by propionyl-CoA carboxylase beta subunit: BPUM_2131.
  Prephenate <=> 3-(4-Hydroxyphenyl)pyruvate. Prephenate + NAD+ <=> 3-(4-Hydroxyphenyl)pyruvate + CO2 + NADH + H+ (R01728, EC 1.3.1.12). Catalysed by prephenate dehydrogenase: BPUM_1992.
  Isocitrate <=> Oxalosuccinate. Isocitrate + NADP+ <=> Oxalosuccinate + NADPH + H+ (R01899, EC 1.1.1.42). Catalysed by isocitrate dehydrogenase: BPUM_2555.
  Oxalosuccinate <=> 2-Oxoglutarate. Oxalosuccinate <=> 2-Oxoglutarate + CO2 (R00268, EC 1.1.1.42). Catalysed by isocitrate dehydrogenase: BPUM_2555.
  (S)-Malate <=> Fumarate. (S)-Malate <=> Fumarate + H2O (R01082, EC 4.2.1.2). Catalysed by fumarate hydratase, class II: BPUM_2957.
  D-Glucose 1-phosphate <=> alpha-D-Glucose 6-phosphate (R00959, EC 5.4.2.2). Catalysed by phosphoglucomutase: BPUM_0885.
  alpha-D-Glucose 6-phosphate <=> beta-D-Glucose 6-phosphate (R02739, EC 5.3.1.9). Catalysed by glucose-6-phosphate isomerase: BPUM_2802.
  beta-D-Glucose 6-phosphate <=> D-Glucono-1,5-lactone 6-phosphate. beta-D-Glucose 6-phosphate + NADP+ <=> D-Glucono-1,5-lactone 6-phosphate + NADPH + H+ (R02736, EC 1.1.1.363, 1.1.1.49). Catalysed by glucose-6-phosphate 1-dehydrogenase: BPUM_2116.
  D-Glucono-1,5-lactone 6-phosphate <=> 6-Phospho-D-gluconate. D-Glucono-1,5-lactone 6-phosphate + H2O <=> 6-Phospho-D-gluconate (R02035, EC 3.1.1.31). Catalysed by 6-phosphogluconolactonase: BPUM_2474.
  6-Phospho-D-gluconate <=> D-Ribulose 5-phosphate. 6-Phospho-D-gluconate + NADP+ <=> D-Ribulose 5-phosphate + CO2 + NADPH + H+ (R01528, EC 1.1.1.44). Catalysed by 6-phosphogluconate dehydrogenase: BPUM_2124.
  6-Phospho-D-gluconate <=> D-Ribulose 5-phosphate. 6-Phospho-D-gluconate + NAD+ <=> D-Ribulose 5-phosphate + CO2 + NADH + H+ (R10221, EC 1.1.1.343). Catalysed by 6-phosphogluconate dehydrogenase: BPUM_2124.
  beta-D-Glucose 6-phosphate <=> D-Glucono-1,5-lactone 6-phosphate. beta-D-Glucose 6-phosphate + NAD+ <=> D-Glucono-1,5-lactone 6-phosphate + NADH + H+ (R10907, EC 1.1.1.363, 1.1.1.388). Catalysed by glucose-6-phosphate 1-dehydrogenase: BPUM_2116; NAD+ dependent glucose-6-phosphate dehydrogenase: BPUM_2667.
  alpha-D-Glucose 6-phosphate <=> beta-D-Fructose 6-phosphate (R02740, EC 5.3.1.9). Catalysed by glucose-6-phosphate isomerase: BPUM_2802.
  alpha-D-Glucose 6-phosphate <=> D-Fructose 6-phosphate (R13199, EC 5.3.1.9). Catalysed by glucose-6-phosphate isomerase: BPUM_2802.
  D-Glucose 1-phosphate <=> D-Glucose 6-phosphate (R08639, EC 5.4.2.2). Catalysed by phosphoglucomutase: BPUM_0885.
  D-Glucose 6-phosphate <=> D-Glucose. ATP + D-Glucose <=> ADP + D-Glucose 6-phosphate (R00299, EC 2.7.1.2). Catalysed by glucokinase: BPUM_2215.
  D-Gluconic acid <=> 6-Phospho-D-gluconate. ATP + D-Gluconic acid <=> ADP + 6-Phospho-D-gluconate (R01737, EC 2.7.1.12). Catalysed by gluconokinase: BPUM_3602.
  D-Glucose 6-phosphate <=> D-Fructose 6-phosphate (R00771, EC 5.3.1.9). Catalysed by glucose-6-phosphate isomerase: BPUM_2802.
  1D-myo-Inositol 3-phosphate <=> myo-Inositol. 1D-myo-Inositol 3-phosphate + H2O <=> myo-Inositol + Orthophosphate (R01187, EC 3.1.3.25). Catalysed by myo-inositol-1(or 4)-monophosphatase: BPUM_1365.
  L-Homoserine <=> O-Succinyl-L-homoserine. Succinyl-CoA + L-Homoserine <=> CoA + O-Succinyl-L-homoserine (R01777, EC 2.3.1.46). Catalysed by homoserine O-succinyltransferase/O-acetyltransferase: BPUM_1927.
  O-Succinyl-L-homoserine <=> Succinate + L-Cystathionine. O-Succinyl-L-homoserine + L-Cysteine <=> L-Cystathionine + Succinate (R03260, EC 2.5.1.48). Catalysed by cystathionine gamma-synthase: BPUM_1119.
  Succinate <=> Succinyl-CoA. ATP + Succinate + CoA <=> ADP + Orthophosphate + Succinyl-CoA (R00405, EC 6.2.1.5). Catalysed by succinyl-CoA synthetase alpha subunit: BPUM_1508; succinyl-CoA synthetase beta subunit: sucC (BPUM_1507).
  Succinate <=> Fumarate. Quinone + Succinate <=> Hydroquinone + Fumarate (R02164, EC 1.3.5.1). Catalysed by succinate dehydrogenase flavoprotein subunit: sdhA (BPUM_2502); succinate dehydrogenase iron-sulfur subunit: sdhB (BPUM_2501); succinate dehydrogenase cytochrome b subunit: BPUM_2503.
  L-Threonine <=> 2-Oxobutanoate. L-Threonine <=> 2-Oxobutanoate + Ammonia (R00996, EC 4.3.1.19). Catalysed by threonine dehydratase: BPUM_1911.
  Fe-coproporphyrin III <=> Coproporphyrin III. Fe-coproporphyrin III + 2 H+ <=> Coproporphyrin III + Fe2+ (R11329, EC 4.99.1.9). Catalysed by protoporphyrin/coproporphyrin ferrochelatase: BPUM_0959.
  Aminofructose 6-phosphate <=> Iminoerythrose 4-phosphate. Aminofructose 6-phosphate + D-Ribose 5-phosphate <=> Iminoerythrose 4-phosphate + Sedoheptulose 7-phosphate (R06590, EC 2.2.1.1). Catalysed by transketolase: BPUM_1690.
  4,4'-Diaponeurosporene <=> 4,4'-Diaponeurosporenic acid. 4,4'-Diaponeurosporene + 3 Reduced acceptor + 3 Oxygen <=> 4,4'-Diaponeurosporenic acid + 3 Acceptor + 4 H2O (R07654). Catalysed by diapolycopene oxygenase: BPUM_2690.
  4,4'-Diaponeurosporene <=> 4,4'-Diapolycopene. 4,4'-Diaponeurosporene + FAD <=> 4,4'-Diapolycopene + FADH2 (R09746, EC 1.3.8.2). Catalysed by 4,4'-diapophytoene desaturase: BPUM_1011.
  4,4'-Diapolycopene <=> 4,4'-Diapolycopenedial. 4,4'-Diapolycopene + 4 Reduced acceptor + 4 Oxygen <=> 4,4'-Diapolycopenedial + 4 Acceptor + 6 H2O (R09671, EC 1.14.99.44). Catalysed by diapolycopene oxygenase: BPUM_2690.
  AMP <=> ADP. ATP + AMP <=> 2 ADP (R00127, EC 2.7.4.3). Catalysed by adenylate kinase: BPUM_0123.
  IMP <=> 1-(5'-Phosphoribosyl)-5-formamido-4-imidazolecarboxamide. IMP + H2O <=> 1-(5'-Phosphoribosyl)-5-formamido-4-imidazolecarboxamide (R01127, EC 3.5.4.10). Catalysed by phosphoribosylaminoimidazolecarboxamide formyltransferase / IMP cyclohydrolase: purH (BPUM_0606).
  IMP <=> Xanthosine 5'-phosphate. IMP + NAD+ + H2O <=> Xanthosine 5'-phosphate + NADH + H+ (R01130, EC 1.1.1.205). Catalysed by IMP dehydrogenase: BPUM_0504.
  Xanthosine 5'-phosphate <=> Xanthine. Xanthosine 5'-phosphate + Diphosphate <=> Xanthine + 5-Phospho-alpha-D-ribose 1-diphosphate (R02142, EC 2.4.2.22, 2.4.2.8). Catalysed by hypoxanthine phosphoribosyltransferase: BPUM_0052; xanthine phosphoribosyltransferase: BPUM_1944.
  Xanthosine 5'-phosphate <=> Xanthosine. Xanthosine 5'-phosphate + H2O <=> Xanthosine + Orthophosphate (R02719, EC 3.1.3.5). Catalysed by 2',3'-cyclic-nucleotide 2'-phosphodiesterase / 3'-nucleotidase / 5'-nucleotidase: cpdB (BPUM_0732).
  Xanthosine <=> Xanthine. Xanthosine + Orthophosphate <=> Xanthine + alpha-D-Ribose 1-phosphate (R02297, EC 2.4.2.1). Catalysed by purine-nucleoside phosphorylase: BPUM_2080; purine-nucleoside phosphorylase: BPUM_1884.
  L-Asparagine <=> L-Aspartate. L-Asparagine + H2O <=> L-Aspartate + Ammonia (R00485, EC 3.5.1.1). Catalysed by L-asparaginase: BPUM_0470, BPUM_3548.
  Sulfate <=> Adenylyl sulfate. ATP + Sulfate <=> Diphosphate + Adenylyl sulfate (R00529, EC 2.7.7.4). Catalysed by sulfate adenylyltransferase: sat (BPUM_1458).
  L-Asparagine <=> L-Aspartate. ATP + L-Aspartate + L-Glutamine + H2O <=> AMP + Diphosphate + L-Asparagine + L-Glutamate (R00578, EC 6.3.5.4). Catalysed by asparagine synthase (glutamine-hydrolysing): BPUM_1010, BPUM_2685.
  N-Acetylornithine <=> L-Ornithine. N-Acetylornithine + H2O <=> Acetate + L-Ornithine (R00669, EC 3.5.1.16). Catalysed by acetylornithine deacetylase: BPUM_0615.
  (S)-Lactate <=> Pyruvate. (S)-Lactate + NAD+ <=> Pyruvate + NADH + H+ (R00703, EC 1.1.1.27). Catalysed by L-lactate dehydrogenase: BPUM_0277.
  Ethanol <=> Acetaldehyde. Ethanol + NADP+ <=> Acetaldehyde + NADPH + H+ (R00746, EC 1.1.1.2). Catalysed by alcohol dehydrogenase (NADP+): BPUM_0461.
  Ethanol <=> Acetaldehyde. Ethanol + NAD+ <=> Acetaldehyde + NADH + H+ (R00754, EC 1.1.1.1). Catalysed by S-(hydroxymethyl)glutathione dehydrogenase / alcohol dehydrogenase: BPUM_0237.
  5-Phosphoribosylamine <=> 5-Phospho-alpha-D-ribose 1-diphosphate. 5-Phosphoribosylamine + Diphosphate + L-Glutamate <=> L-Glutamine + 5-Phospho-alpha-D-ribose 1-diphosphate + H2O (R01072, EC 2.4.2.14). Catalysed by amidophosphoribosyltransferase: BPUM_0603.
  L-Leucine <=> 4-Methyl-2-oxopentanoate. L-Leucine + H2O + NAD+ <=> 4-Methyl-2-oxopentanoate + Ammonia + NADH + H+ (R01088, EC 1.4.1.9). Catalysed by leucine dehydrogenase: BPUM_2147.
  L-Leucine <=> 4-Methyl-2-oxopentanoate. L-Leucine + 2-Oxoglutarate <=> 4-Methyl-2-oxopentanoate + L-Glutamate (R01090, EC 2.6.1.42). Catalysed by branched-chain amino acid aminotransferase: BPUM_2473, BPUM_3500.
  Butanoyl-CoA <=> Crotonoyl-CoA. Butanoyl-CoA + FAD <=> FADH2 + Crotonoyl-CoA (R01175, EC 1.3.8.1). Catalysed by butyryl-CoA dehydrogenase: BPUM_3370.
  beta-D-Glucose <=> beta-D-Glucose 6-phosphate. ATP + beta-D-Glucose <=> ADP + beta-D-Glucose 6-phosphate (R01600, EC 2.7.1.2). Catalysed by glucokinase: BPUM_2215.
  Apo-[acyl-carrier protein] <=> Acyl-carrier protein. CoA + Apo-[acyl-carrier protein] <=> Adenosine 3',5'-bisphosphate + Acyl-carrier protein (R01625, EC 2.7.8.7). Catalysed by holo-[acyl-carrier protein] synthase: BPUM_0435.
  alpha-D-Glucose <=> alpha-D-Glucose 6-phosphate. ATP + alpha-D-Glucose <=> ADP + alpha-D-Glucose 6-phosphate (R01786, EC 2.7.1.2). Catalysed by glucokinase: BPUM_2215.
  N-Acetylornithine <=> N-Acetyl-L-glutamate 5-semialdehyde. N-Acetylornithine + 2-Oxoglutarate <=> N-Acetyl-L-glutamate 5-semialdehyde + L-Glutamate (R02283, EC 2.6.1.11). Catalysed by acetylornithine/N-succinyldiaminopimelate aminotransferase: argD (BPUM_1045).
  N6-Acetyl-LL-2,6-diaminoheptanedioate <=> LL-2,6-Diaminoheptanedioate. N6-Acetyl-LL-2,6-diaminoheptanedioate + H2O <=> Acetate + LL-2,6-Diaminoheptanedioate (R02733, EC 3.5.1.47). Catalysed by N-acetyldiaminopimelate deacetylase: BPUM_1316.
  (R,R)-Butane-2,3-diol <=> (R)-Acetoin. (R,R)-Butane-2,3-diol + NAD+ <=> (R)-Acetoin + NADH + H+ (R02946, EC 1.1.1.4). Catalysed by (R,R)-butanediol dehydrogenase / meso-butanediol dehydrogenase / diacetyl reductase: BPUM_2347.
  (S)-3-Hydroxybutanoyl-CoA <=> Crotonoyl-CoA. (S)-3-Hydroxybutanoyl-CoA <=> Crotonoyl-CoA + H2O (R03026, EC 4.2.1.150). Catalysed by short-chain-enoyl-CoA hydratase: BPUM_1781.
  (S)-2-Methylbutanoyl-CoA <=> 2-Methylbut-2-enoyl-CoA. (S)-2-Methylbutanoyl-CoA + Acceptor <=> 2-Methylbut-2-enoyl-CoA + Reduced acceptor (R03172, EC 1.3.8.1). Catalysed by butyryl-CoA dehydrogenase: BPUM_3370.
  Links (S)-2-Methylbutanoyl-CoA and CoA. (S)-2-Methylbutanoyl-CoA + Enzyme N6-(dihydrolipoyl)lysine <=> CoA + [Dihydrolipoyllysine-residue (2-methylpropanoyl)transferase] S-(2-methylbutanoyl)dihydrolipoyllysine (R03174, EC 2.3.1.168). Catalysed by 2-oxoisovalerate dehydrogenase E2 component (dihydrolipoyl transacylase): BPUM_2142.
  5-Phosphoribosylamine <=> 5'-Phosphoribosylglycinamide. ATP + 5-Phosphoribosylamine + Glycine <=> ADP + Orthophosphate + 5'-Phosphoribosylglycinamide (R04144, EC 6.3.4.13). Catalysed by phosphoribosylamine---glycine ligase: BPUM_0607.
  5'-Phosphoribosylglycinamide <=> 5'-Phosphoribosyl-N-formylglycinamide. 10-Formyltetrahydrofolate + 5'-Phosphoribosylglycinamide <=> Tetrahydrofolate + 5'-Phosphoribosyl-N-formylglycinamide (R04325, EC 2.1.2.2). Catalysed by phosphoribosylglycinamide formyltransferase 1: BPUM_0605.
  5'-Phosphoribosyl-N-formylglycinamide <=> 2-(Formamido)-N1-(5'-phosphoribosyl)acetamidine. ATP + 5'-Phosphoribosyl-N-formylglycinamide + L-Glutamine + H2O <=> ADP + Orthophosphate + 2-(Formamido)-N1-(5'-phosphoribosyl)acetamidine + L-Glutamate (R04463, EC 6.3.5.3). Catalysed by phosphoribosylformylglycinamidine synthase subunit PurS: BPUM_0600; phosphoribosylformylglycinamidine synthase subunit PurQ / glutaminase: BPUM_0601; phosphoribosylformylglycinamidine synthase subunit PurL: BPUM_0602.
  2-(Formamido)-N1-(5'-phosphoribosyl)acetamidine <=> Aminoimidazole ribotide. ATP + 2-(Formamido)-N1-(5'-phosphoribosyl)acetamidine <=> ADP + Orthophosphate + Aminoimidazole ribotide (R04208, EC 6.3.3.1). Catalysed by phosphoribosylformylglycinamidine cyclo-ligase: BPUM_0604.
  Aminoimidazole ribotide <=> 5-Carboxyamino-1-(5-phospho-D-ribosyl)imidazole. ATP + Aminoimidazole ribotide + HCO3- <=> ADP + Orthophosphate + 5-Carboxyamino-1-(5-phospho-D-ribosyl)imidazole (R07404, EC 6.3.4.18). Catalysed by 5-(carboxyamino)imidazole ribonucleotide synthase: BPUM_0597.
  5-Carboxyamino-1-(5-phospho-D-ribosyl)imidazole <=> 1-(5-Phospho-D-ribosyl)-5-amino-4-imidazolecarboxylate (R07405, EC 5.4.99.18). Catalysed by 5-(carboxyamino)imidazole ribonucleotide mutase: BPUM_0596.
  1-(5-Phospho-D-ribosyl)-5-amino-4-imidazolecarboxylate <=> 1-(5'-Phosphoribosyl)-5-amino-4-(N-succinocarboxamide)-imidazole. ATP + 1-(5-Phospho-D-ribosyl)-5-amino-4-imidazolecarboxylate + L-Aspartate <=> ADP + Orthophosphate + 1-(5'-Phosphoribosyl)-5-amino-4-(N-succinocarboxamide)-imidazole (R04591, EC 6.3.2.6). Catalysed by phosphoribosylaminoimidazole-succinocarboxamide synthase: BPUM_0599.
  1-(5'-Phosphoribosyl)-5-amino-4-(N-succinocarboxamide)-imidazole <=> 1-(5'-Phosphoribosyl)-5-amino-4-imidazolecarboxamide. 1-(5'-Phosphoribosyl)-5-amino-4-(N-succinocarboxamide)-imidazole <=> Fumarate + 1-(5'-Phosphoribosyl)-5-amino-4-imidazolecarboxamide (R04559, EC 4.3.2.2). Catalysed by adenylosuccinate lyase: BPUM_0598.
  1-(5'-Phosphoribosyl)-5-amino-4-imidazolecarboxamide <=> 1-(5'-Phosphoribosyl)-5-formamido-4-imidazolecarboxamide. 10-Formyltetrahydrofolate + 1-(5'-Phosphoribosyl)-5-amino-4-imidazolecarboxamide <=> Tetrahydrofolate + 1-(5'-Phosphoribosyl)-5-formamido-4-imidazolecarboxamide (R04560, EC 2.1.2.3). Catalysed by phosphoribosylaminoimidazolecarboxamide formyltransferase / IMP cyclohydrolase: purH.
  N6-Acetyl-LL-2,6-diaminoheptanedioate <=> N-Acetyl-L-2-amino-6-oxopimelate. N6-Acetyl-LL-2,6-diaminoheptanedioate + 2-Oxoglutarate <=> N-Acetyl-L-2-amino-6-oxopimelate + L-Glutamate (R04467, EC 2.6.1.-). Catalysed by aminotransferase: BPUM_1291.
  2-Octaprenyl-6-methoxy-1,4-benzoquinone <=> 2-Octaprenyl-3-methyl-6-methoxy-1,4-benzoquinone. 2-Octaprenyl-6-methoxy-1,4-benzoquinone + S-Adenosyl-L-methionine <=> 2-Octaprenyl-3-methyl-6-methoxy-1,4-benzoquinone + S-Adenosyl-L-homocysteine (R04990). Catalysed by demethylmenaquinone methyltransferase / 2-methoxy-6-polyprenyl-1,4-benzoquinol methylase: BPUM_2006.
  meso-2,3-Butanediol <=> (S)-Acetoin. meso-2,3-Butanediol + NAD+ <=> (S)-Acetoin + NADH + H+ (R10504, EC 1.1.1.-). Catalysed by (R,R)-butanediol dehydrogenase / meso-butanediol dehydrogenase / diacetyl reductase: BPUM_2347.
  Links Sinigrin and Sinigrin-6-phosphate. Sinigrin + Protein N(pi)-phospho-L-histidine <=> Sinigrin-6-phosphate + Protein histidine (R13791, EC 2.7.1.-). Catalysed by beta-glucoside PTS system EIICBA component: BPUM_0209, BPUM_1742, BPUM_3566, BPUM_3644.
  UDP-glucose <=> D-Glucose 1-phosphate. UTP + D-Glucose 1-phosphate <=> Diphosphate + UDP-glucose (R00289, EC 2.7.7.9). Catalysed by UTP--glucose-1-phosphate uridylyltransferase: BPUM_3219.
  D-Fructose <=> D-Fructose 6-phosphate. ATP + D-Fructose <=> ADP + D-Fructose 6-phosphate (R00760, EC 2.7.1.4). Catalysed by fructokinase: BPUM_0215, BPUM_3005.
  Sucrose <=> D-Fructose. Sucrose + H2O <=> D-Fructose + D-Glucose (R00801, EC 3.2.1.26). Catalysed by beta-fructofuranosidase: BPUM_3451.
  (S)-3-Methyl-2-oxopentanoic acid + Enzyme N6-(lipoyl)lysine <=> [Dihydrolipoyllysine-residue (2-methylpropanoyl)transferase] S-(2-methylbutanoyl)dihydrolipoyllysine + CO2 (R04225, EC 1.2.4.4). Catalysed by 2-oxoisovalerate dehydrogenase E1 component subunit alpha: BPUM_2144; 2-oxoisovalerate dehydrogenase E1 component subunit beta: BPUM_2143.
  Enzyme N6-(dihydrolipoyl)lysine + NAD+ <=> Enzyme N6-(lipoyl)lysine + NADH + H+ (R07618, EC 1.8.1.4). Catalysed by dihydrolipoyl dehydrogenase: acoL, BPUM_1174, BPUM_1358, BPUM_2145.
  Sinigrin-6-phosphate + H2O <=> Allyl isothiocyanate + Sulfate + D-Glucose 6-phosphate (R13792, EC 3.2.1.86). Catalysed by 6-phospho-beta-glucosidase: BPUM_0210, BPUM_1741, BPUM_2118, BPUM_3538, BPUM_3565, BPUM_3643, BPUM_3662.

[Other genes on the map]
  BPUM_0714: nitric oxide synthase [K00491; EC 1.14.14.47]
  BPUM_1488: phosphate acyltransferase [K03621; EC 2.3.1.274]
  BPUM_3233: beta-N-acetylhexosaminidase [K23989; EC 3.2.1.96]

[Modules complete in this genome]
  Valine/isoleucine biosynthesis, pyruvate => valine / 2-oxobutanoate => isoleucine (M00019)
  Cysteine biosynthesis, serine => cysteine (M00021)
  Shikimate pathway, phosphoenolpyruvate + erythrose-4P => chorismate (M00022)
  Riboflavin biosynthesis, plants and bacteria, GTP => riboflavin/FMN/FAD (M00125)
  C10-C20 isoprenoid biosynthesis, bacteria (M00364)
  Histidine biosynthesis, PRPP => histidine (M00026)
  Menaquinone biosynthesis, chorismate (+ polyprenyl-PP) => menaquinol (M00116)
  Pantothenate biosynthesis, valine/L-aspartate => pantothenate (M00119)
  Threonine biosynthesis, aspartate => homoserine => threonine (M00018)
  C5 isoprenoid biosynthesis, non-mevalonate pathway (M00096)
  Leucine biosynthesis, 2-oxoisovalerate => 2-oxoisocaproate (M00432)
  Siroheme biosynthesis, glutamyl-tRNA => siroheme (M00846)
  dTDP-L-Rha biosynthesis, Glc-1P => dTDP-L-Rha (M00793)
  Kanosamine biosynthesis, glucose-6P => kanosamine (M00877)
  Bacilysin biosynthesis, prephenate => bacilysin (M00787)

[Related pathways]
  Glycolysis / Gluconeogenesis; Citrate cycle (TCA cycle); Pentose phosphate pathway; Ascorbate and aldarate metabolism; Ubiquinone and other terpenoid-quinone biosynthesis; Arginine biosynthesis; Purine metabolism; Alanine, aspartate and glutamate metabolism; Glycine, serine and threonine metabolism; Monobactam biosynthesis; Cysteine and methionine metabolism; Valine, leucine and isoleucine degradation; Valine, leucine and isoleucine biosynthesis; Lysine biosynthesis; Carbapenem biosynthesis; Histidine metabolism; Tryptophan metabolism; Phenylalanine, tyrosine and tryptophan biosynthesis; Novobiocin biosynthesis; Cyanoamino acid metabolism; Starch and sucrose metabolism; Streptomycin biosynthesis; Polyketide sugar unit biosynthesis; Acarbose and validamycin biosynthesis; Glycerophospholipid metabolism; alpha-Linolenic acid metabolism; Glyoxylate and dicarboxylate metabolism; Butanoate metabolism; Riboflavin metabolism; Pantothenate and CoA biosynthesis; Porphyrin metabolism; Terpenoid backbone biosynthesis; Carotenoid biosynthesis; Biosynthesis of various antibiotics; Biosynthesis of various plant secondary metabolites
